MDMAMB_231 (SysBioChalmers/EnzymeConstrained_humanModels): Tricarboxylic acid cycle and glyoxylate/dicarboxylate metabolism
Organism: Homo sapiens
40 reactions and 41 genes.

1. HMR_4111, EC 1.1.1.42
   H+ + oxalosuccinate → AKG + CO2  (cytosol)
   Genes: IDH1 or IDH2
   Evidence: PMID 16489927, 9866202

2. HMR_4112, EC 1.1.1.42
   H+ + oxalosuccinate → AKG + CO2  (mitochondria)
   Genes: IDH1 or IDH2
   Evidence: PMID 16489927, 9866202

3. HMR_4209, EC 1.2.4.2
   AKG + H+ + thiamin-PP → 3-carboxy-1-hydroxypropyl-ThPP + CO2  (mitochondria)
   Genes: OGDH or DHTKD1
   Evidence: PMID 10676873, 3207422

4. HMR_6413, EC 1.2.4.2
   3-carboxy-1-hydroxypropyl-ThPP + lipoamide → S-succinyldihydrolipoamide + thiamin-PP  (mitochondria)
   Genes: OGDH or DHTKD1
   Evidence: PMID 10676873

5. HMR_6414, EC 2.3.1.61
   CoA + S-succinyldihydrolipoamide ⇌ dihydrolipoamide + succinyl-CoA  (mitochondria)
   Genes: DLST
   Evidence: PMID 8076640, 9620315

6. HMR_3787, EC 2.8.3.5
   acetoacetate + succinyl-CoA → acetoacetyl-CoA + succinate  (mitochondria)
   Genes: OXCT1
   Evidence: PMID 8751852

7. HMR_4147, EC 6.2.1.4
   CoA + GTP + succinate ⇌ GDP + Pi + succinyl-CoA  (mitochondria)
   Genes: (SUCLG1 and SUCLG2) or (SUCLA2 and SUCLG1)
   Evidence: PMID 2943604, 3422742, 3956747, 9765291

8. HMR_4152, EC 6.2.1.5
   ADP + Pi + succinyl-CoA ⇌ ATP + CoA + succinate  (mitochondria)
   Genes: (SUCLG1 and SUCLG2) or (SUCLA2 and SUCLG1)
   Evidence: PMID 2943604, 3956747, 9765291

9. HMR_4652, EC 1.3.5.1
   fumarate + ubiquinol ⇌ succinate + ubiquinone  (mitochondria)
   Genes: SDHA and SDHB and SDHC and SDHD
   Evidence: PMID 2843227

10. HMR_8743, EC 1.3.5.1
   FADH2 + fumarate ⇌ FAD + succinate  (mitochondria)
   Genes: SDHA and SDHB and SDHC and SDHD

11. HMR_5297, EC 1.2.4.2
   AKG + CoA + NAD+ → CO2 + NADH + succinyl-CoA  (mitochondria)
   Genes: DLD and OGDH and DLST
   Evidence: PMID 18004749, 18206986, 3207422

12. HMR_6411, EC 1.2.4.2
   AKG + H+ + lipoamide → CO2 + S-succinyldihydrolipoamide  (mitochondria)
   Genes: OGDH or DHTKD1
   Evidence: PMID 10676873

13. HMR_4113, EC 1.1.1.42
   H+ + oxalosuccinate → AKG + CO2  (peroxisome)
   Genes: IDH1 or IDH2
   Evidence: PMID 16489927, 9866202

14. HMR_4149, EC 2.3.3.8
   ATP + citrate + CoA → acetyl-CoA + ADP + OAA + Pi  (cytosol)
   Genes: ACLY
   Evidence: PMID 1371749, 7417478

15. HMR_4139, EC 1.1.1.37
   H+ + NADH + OAA ⇌ malate + NAD+  (cytosol)
   Genes: MDH1
   Evidence: PMID 6625603, 7305925

16. HMR_4408, EC 4.2.1.2
   fumarate + H2O ⇌ malate  (cytosol)
   Genes: FH
   Evidence: PMID 7287666

17. HMR_4410, EC 4.2.1.2
   fumarate + H2O ⇌ malate  (mitochondria)
   Genes: FH
   Evidence: PMID 7287666

18. HMR_4141, EC 1.1.1.37
   H+ + NADH + OAA ⇌ malate + NAD+  (mitochondria)
   Genes: MDH2
   Evidence: PMID 6625603, 7305925

19. HMR_4454, EC 4.2.1.3
   citrate ⇌ isocitrate  (cytosol)
   Genes: ACO1 or IREB2
   Evidence: PMID 15263083, 16511074

20. HMR_0710, EC 1.1.1.42
   isocitrate + NADP+ → AKG + CO2 + NADPH  (cytosol)
   Genes: IDH1 or IDH2
   Evidence: PMID 10521434, 15173171

21. HMR_4585, EC 1.1.1.42
   H+ + NADPH + oxalosuccinate ⇌ isocitrate + NADP+  (cytosol)
   Genes: IDH1 or IDH2
   Evidence: PMID 10521434, 16489927, 9866202

22. HMR_4458, EC 4.2.1.3
   cis-aconitate + H2O ⇌ citrate  (mitochondria)
   Genes: ACO2 or ACO1
   Evidence: PMID 15263083, 16511074

23. HMR_4145, EC 2.3.3.1, 2.3.3.3
   citrate + CoA + H+ ⇌ acetyl-CoA + H2O + OAA  (mitochondria)
   Genes: CS
   Evidence: PMID 12549038

24. HMR_4456, EC 4.2.1.3
   citrate ⇌ isocitrate  (mitochondria)
   Genes: ACO2 or ACO1
   Evidence: PMID 15263083, 16511074

25. HMR_3957, EC 1.1.1.41
   isocitrate + NAD+ → AKG + CO2 + NADH  (mitochondria)
   Genes: IDH3G or IDH3B or IDH3A

26. HMR_3958, EC 1.1.1.42
   isocitrate + NADP+ → AKG + CO2 + NADPH  (mitochondria)
   Genes: IDH1 or IDH2

27. HMR_4586, EC 1.1.1.42
   H+ + NADPH + oxalosuccinate ⇌ isocitrate + NADP+  (mitochondria)
   Genes: IDH1 or IDH2
   Evidence: PMID 10521434, 16489927, 9866202

28. HMR_4588, EC 1.1.1.42
   H+ + NADH + oxalosuccinate ⇌ isocitrate + NAD+  (mitochondria)
   Genes: IDH1 or IDH2
   Evidence: PMID 10521434, 16489927, 18484410, 9866202

29. HMR_4589, EC 4.2.1.3
   cis-aconitate + H2O ⇌ isocitrate  (mitochondria)
   Genes: ACO2 or ACO1
   Evidence: PMID 15263083, 16511074

30. HMR_4465, EC 1.1.1.79, 1.1.1.81
   H+ + hydroxypyruvate + NADPH → glycerate + NADP+  (cytosol)
   Genes: GRHPR
   Evidence: PMID 2689175, 4835376, 8120891, 9463747

31. HMR_4587, EC 1.1.1.42
   H+ + NADPH + oxalosuccinate ⇌ isocitrate + NADP+  (peroxisome)
   Genes: IDH1 or IDH2
   Evidence: PMID 10521434, 16489927, 9866202

32. HMR_8772, EC 2.7.1.3
   ATP + D-xylulose → ADP + D-xylulose-1-phosphate + H+  (cytosol)
   Genes: KHK

33. HMR_8773, EC 4.1.2.13
   D-xylulose-1-phosphate ⇌ DHAP + glycolaldehyde  (cytosol)
   Genes: ALDOC or ALDOA or LOC112694756

34. HMR_8775, EC 1.2.1.4, 1.2.1.5
   glycolaldehyde + H2O + NAD+ → glycolate + 2 H+ + NADH  (cytosol)
   Genes: ALDH3B1 or ALDH3A2 or ALDH3A1 or ALDH9A1 or ALDH7A1 or ALDH1A3

35. HMR_8777
   H+ + hydroxypyruvate → CO2 + glycolaldehyde  (mitochondria)

36. HMR_8778, EC 1.2.1.3
   glycolaldehyde + H2O + NAD+ → glycolate + 2 H+ + NADH  (mitochondria)
   Genes: ALDH3A2 or ALDH2 or ALDH1B1 or ALDH9A1 or ALDH7A1

37. HMR_8779
   glyoxalate + H+ + NADPH → glycolate + NADP+  (mitochondria)
   Genes: GRHPR

38. HMR_8780, EC 1.1.1.27
   glyoxalate + H2O + NAD+ → 2 H+ + NADH + oxalate  (cytosol)
   Genes: LDHB or UEVLD

39. HMR_8782, EC 1.1.1.79, 1.1.1.81
   H+ + hydroxypyruvate + NADH → glycerate + NAD+  (cytosol)
   Genes: GRHPR

40. Hydroxypyruvate Reductase (NADH), EC 1.1.1.27
   3 H+ + 2 hydroxypyruvate + NADH → NAD+ + 2 (S)-Glycerate  (cytosol)
   Genes: (LDHB and LDHA) or LDHB or LDHA
   Evidence: PMID 14635115, 5635456

Genes: IDH1, IDH2, OXCT1, IDH3G, IDH3B, IDH3A, MDH1, MDH2, CS, SUCLG1, SUCLG2, SUCLA2, ACLY, OGDH, DHTKD1, FH, ACO1, IREB2, ACO2, GRHPR, SDHA, SDHB, SDHC, SDHD, DLD, DLST, KHK, ALDOC, ALDOA, LOC112694756, ALDH3B1, ALDH3A2, ALDH3A1, ALDH9A1, ALDH7A1, ALDH1A3, ALDH2, ALDH1B1, LDHB, UEVLD, LDHA